One subsystem of new_model_v2 (LewisLabUCSD/celegans_reconciliation), a genome-scale metabolic model of an organism or community that the file does not name: 12 reactions and 23 genes.

- H+ + Nicotinamide adenine dinucleotide phosphate - reduced + Oxidized glutathione -> Nicotinamide adenine dinucleotide phosphate + 2 Reduced glutathione in the mitochondrion. glutathione:NADP+ oxidoreductase, encoded by ZK637.10.
- H2O + Reduced glutathione <-> L-Glutamate + Cys-Gly in the cytosol. glutathione gamma-glutamylaminopeptidase, encoded by C53D5.5 or H14N18.4 or T03D8.6 or T19H12.6 or Y7A9A.1 or Y97E10AR.2.
- H2O + Cys-Gly -> Glycine + L-Cysteine in the cytosol. L-cysteinylglycine dipeptidase, encoded by (ZK353.6 or W07G4.4) or T07F10.1.
- ATP + L-Glutamate + L-Cysteine -> ADP + H+ + Phosphate + gamma-L-Glutamyl-L-cysteine in the cytosol. L-glutamate:L-cysteine gamma-ligase (ADP-forming), encoded by F37B12.2 or E01A2.1.
- ATP + Glycine + gamma-L-Glutamyl-L-cysteine -> ADP + H+ + Phosphate + Reduced glutathione in the cytosol. gamma-L-glutamyl-L-cysteine:glycine ligase (ADP-forming), encoded by M176.2.
- L-Alanine + Reduced glutathione -> Cys-Gly + 5-L-Glutamyl-L-alanine in the cytosol. glutathione:L-amino-acid 5-glutamyltransferase, encoded by C53D5.5 or H14N18.4 or T03D8.6 or T19H12.6 or Y7A9A.1 or Y97E10AR.2.
- 5-L-Glutamyl-L-alanine -> L-Alanine + 5-Oxoproline in the cytosol. (5-L-Glutamyl)-L-alanine 5-glutamyltransferase (cyclizing), encoded by C44B7.7.
- ATP + 2 H2O + 5-Oxoproline -> ADP + H+ + Phosphate + L-Glutamate in the cytosol. 5-oxo-L-proline amidohydrolase (ATP-hydrolysing), encoded by Y38F2AR.12.
- Hydrogen peroxide + 2 Reduced glutathione <-> 2 H2O + Oxidized glutathione in the cytosol. glutathione:hydrogen-peroxide oxidoreductase, encoded by F26E4.12 or R05H10.5 or C11E4.2 or Y94H6A.4 or C11E4.1 or R03G5.5 or F55A3.5.
- H+ + Nicotinamide adenine dinucleotide phosphate - reduced + Oxidized glutathione -> Nicotinamide adenine dinucleotide phosphate + 2 Reduced glutathione in the cytosol. glutathione:NADP+ oxidoreductase, encoded by C46F11.2.
- 2 Reduced glutathione + Dehydroascorbate -> Oxidized glutathione + L-Ascorbate in the cytosol. glutathione dehydrogenase (ascorbate), encoded by unknown gene.
- gamma-L-Glutamyl-L-cysteine -> L-Cysteine + 5-Oxoproline in the cytosol. (5-L-Glutamyl)-L-cysteine 5-glutamyltransferase (cyclizing), encoded by C44B7.7.

Subsystem: Glutathione metabolism